Peroxisome - Diaphorobacter sp. JS3051
KEGG pathway dis04146
Organism: Diaphorobacter sp. JS3051 (Prokaryotes > Bacteria > Betaproteobacteria > Diaphorobacter)
The steps and any description are KEGG's general ones. This genome's genes are matched to them by orthology.
Only part of this genome's gene assignments is listed here.
Class: Cellular Processes > Transport and catabolism

[Genes]
  I3K84_15445: hydroxymethylglutaryl-CoA lyase [K01640; EC 4.1.3.4]
  I3K84_10455: AMP-binding protein [K01897; EC 6.2.1.3]
